ecModel (SysBioChalmers/EnzymeConstrained_humanModels): Transport reactions (part 13 of 14)
Organism: Homo sapiens
3361 reactions and 357 genes.

3001. Transport of 1-Heptadecanoylglycerophosphocholine, Vescicular
   1-Heptadecanoylglycerophosphocholine [extracellular] → 1-Heptadecanoylglycerophosphocholine [cytosol]

3002. Transport of 1-Heptadecanoylglycerophosphocholine (arm)
   ATP + H2O + 1-Heptadecanoylglycerophosphocholine → pmet_PCHOLHEP_HSABCt  (cytosol)
   Genes: ATP8B1 or ATP8B2 or ABCA1

3003. Transport of 1-Heptadecanoylglycerophosphocholine (No1)
   2.1786e-06 prot_O43520 [extracellular] + pmet_PCHOLHEP_HSABCt [cytosol] → ADP [cytosol] + H+ [cytosol] + Pi [cytosol] + 1-Heptadecanoylglycerophosphocholine [extracellular]
   Genes: ATP8B1

3004. Transport of 1-Heptadecanoylglycerophosphocholine (No2)
   2.1786e-06 prot_P98198 [extracellular] + pmet_PCHOLHEP_HSABCt [cytosol] → ADP [cytosol] + H+ [cytosol] + Pi [cytosol] + 1-Heptadecanoylglycerophosphocholine [extracellular]
   Genes: ATP8B2

3005. Transport of 1-Heptadecanoylglycerophosphocholine (No3)
   2.1786e-06 prot_O95477 [extracellular] + pmet_PCHOLHEP_HSABCt [cytosol] → ADP [cytosol] + H+ [cytosol] + Pi [cytosol] + 1-Heptadecanoylglycerophosphocholine [extracellular]
   Genes: ABCA1

3006. Transport of 1-Linoleoylglycerophosphocholine (Delta 9, 12), Vescicular, EC 3.6.3.44, 3.6.3.1
   1-Linoleoylglycerophosphocholine (Delta 9,12) [extracellular] → 1-Linoleoylglycerophosphocholine (Delta 9,12) [cytosol]

3007. Transport of 1-Linoleoylglycerophosphocholine (Delta 9, 12) (arm)
   ATP + H2O + 1-Linoleoylglycerophosphocholine (Delta 9,12) → pmet_PCHOLLINL_HSABCt  (cytosol)
   Genes: ATP8B1 or ATP8B2 or ABCA1

3008. Transport of 1-Linoleoylglycerophosphocholine (Delta 9, 12) (No1)
   2.1786e-06 prot_O43520 [extracellular] + pmet_PCHOLLINL_HSABCt [cytosol] → ADP [cytosol] + H+ [cytosol] + Pi [cytosol] + 1-Linoleoylglycerophosphocholine (Delta 9,12) [extracellular]
   Genes: ATP8B1

3009. Transport of 1-Linoleoylglycerophosphocholine (Delta 9, 12) (No2)
   2.1786e-06 prot_P98198 [extracellular] + pmet_PCHOLLINL_HSABCt [cytosol] → ADP [cytosol] + H+ [cytosol] + Pi [cytosol] + 1-Linoleoylglycerophosphocholine (Delta 9,12) [extracellular]
   Genes: ATP8B2

3010. Transport of 1-Linoleoylglycerophosphocholine (Delta 9, 12) (No3)
   2.1786e-06 prot_O95477 [extracellular] + pmet_PCHOLLINL_HSABCt [cytosol] → ADP [cytosol] + H+ [cytosol] + Pi [cytosol] + 1-Linoleoylglycerophosphocholine (Delta 9,12) [extracellular]
   Genes: ABCA1

3011. Transport of 1-Myristoylglycerophosphocholine, Vescicular
   1-Myristoylglycerophosphocholine [extracellular] → 1-Myristoylglycerophosphocholine [cytosol]

3012. Transport of 1-Myristoylglycerophosphocholine (arm)
   ATP + H2O + 1-Myristoylglycerophosphocholine → pmet_PCHOLMYR_HsABCt  (cytosol)
   Genes: ATP8B1 or ATP8B2 or ABCA1

3013. Transport of 1-Myristoylglycerophosphocholine (No1)
   2.1786e-06 prot_O43520 [extracellular] + pmet_PCHOLMYR_HsABCt [cytosol] → ADP [cytosol] + H+ [cytosol] + Pi [cytosol] + 1-Myristoylglycerophosphocholine [extracellular]
   Genes: ATP8B1

3014. Transport of 1-Myristoylglycerophosphocholine (No2)
   2.1786e-06 prot_P98198 [extracellular] + pmet_PCHOLMYR_HsABCt [cytosol] → ADP [cytosol] + H+ [cytosol] + Pi [cytosol] + 1-Myristoylglycerophosphocholine [extracellular]
   Genes: ATP8B2

3015. Transport of 1-Myristoylglycerophosphocholine (No3)
   2.1786e-06 prot_O95477 [extracellular] + pmet_PCHOLMYR_HsABCt [cytosol] → ADP [cytosol] + H+ [cytosol] + Pi [cytosol] + 1-Myristoylglycerophosphocholine [extracellular]
   Genes: ABCA1

3016. Transport of 1-Pentadecanoylglycerophosphocholine, Sn1-Lpc (15:0), Vescicular
   1-Pentadecanoylglycerophosphocholine, Sn1-Lpc (15:0) [extracellular] → 1-Pentadecanoylglycerophosphocholine, Sn1-Lpc (15:0) [cytosol]

3017. Transport of 1-Pentadecanoylglycerophosphocholine, Sn1-Lpc (15:0) (arm)
   ATP + H2O + 1-Pentadecanoylglycerophosphocholine, Sn1-Lpc (15:0) → pmet_PCHOLN15_HSABCt  (cytosol)
   Genes: ATP8B1 or ATP8B2 or ABCA1

3018. Transport of 1-Pentadecanoylglycerophosphocholine, Sn1-Lpc (15:0) (No1)
   2.1786e-06 prot_O43520 [extracellular] + pmet_PCHOLN15_HSABCt [cytosol] → ADP [cytosol] + H+ [cytosol] + Pi [cytosol] + 1-Pentadecanoylglycerophosphocholine, Sn1-Lpc (15:0) [extracellular]
   Genes: ATP8B1

3019. Transport of 1-Pentadecanoylglycerophosphocholine, Sn1-Lpc (15:0) (No2)
   2.1786e-06 prot_P98198 [extracellular] + pmet_PCHOLN15_HSABCt [cytosol] → ADP [cytosol] + H+ [cytosol] + Pi [cytosol] + 1-Pentadecanoylglycerophosphocholine, Sn1-Lpc (15:0) [extracellular]
   Genes: ATP8B2

3020. Transport of 1-Pentadecanoylglycerophosphocholine, Sn1-Lpc (15:0) (No3)
   2.1786e-06 prot_O95477 [extracellular] + pmet_PCHOLN15_HSABCt [cytosol] → ADP [cytosol] + H+ [cytosol] + Pi [cytosol] + 1-Pentadecanoylglycerophosphocholine, Sn1-Lpc (15:0) [extracellular]
   Genes: ABCA1

3021. Transport of 1-Octadeca-Trienoylglycerophosphocholine, Sn1-Lpc (18:3, Delta 9, 12, 15), Vescicular
   1-Octadeca-Trienoylglycerophosphocholine, Sn1-Lpc (18:3, Delta 9, 12, 15) [extracellular] → 1-Octadeca-Trienoylglycerophosphocholine, Sn1-Lpc (18:3, Delta 9, 12, 15) [cytosol]

3022. Transport of 1-Octadeca-Trienoylglycerophosphocholine, Sn1-Lpc (18:3, Delta 9, 12, 15) (arm)
   ATP + H2O + 1-Octadeca-Trienoylglycerophosphocholine, Sn1-Lpc (18:3, Delta 9, 12, 15) → pmet_PCHOLN183_HSABCt  (cytosol)
   Genes: ATP8B1 or ATP8B2 or ABCA1

3023. Transport of 1-Octadeca-Trienoylglycerophosphocholine, Sn1-Lpc (18:3, Delta 9, 12, 15) (No1)
   2.1786e-06 prot_O43520 [extracellular] + pmet_PCHOLN183_HSABCt [cytosol] → ADP [cytosol] + H+ [cytosol] + Pi [cytosol] + 1-Octadeca-Trienoylglycerophosphocholine, Sn1-Lpc (18:3, Delta 9, 12, 15) [extracellular]
   Genes: ATP8B1

3024. Transport of 1-Octadeca-Trienoylglycerophosphocholine, Sn1-Lpc (18:3, Delta 9, 12, 15) (No2)
   2.1786e-06 prot_P98198 [extracellular] + pmet_PCHOLN183_HSABCt [cytosol] → ADP [cytosol] + H+ [cytosol] + Pi [cytosol] + 1-Octadeca-Trienoylglycerophosphocholine, Sn1-Lpc (18:3, Delta 9, 12, 15) [extracellular]
   Genes: ATP8B2

3025. Transport of 1-Octadeca-Trienoylglycerophosphocholine, Sn1-Lpc (18:3, Delta 9, 12, 15) (No3)
   2.1786e-06 prot_O95477 [extracellular] + pmet_PCHOLN183_HSABCt [cytosol] → ADP [cytosol] + H+ [cytosol] + Pi [cytosol] + 1-Octadeca-Trienoylglycerophosphocholine, Sn1-Lpc (18:3, Delta 9, 12, 15) [extracellular]
   Genes: ABCA1

3026. Transport of 1-Octadeca-Trienoylglycerophosphocholine, Sn1-Lpc (18:3, Delta 6, 9, 12), Vescicular
   1-Octadeca-Trienoylglycerophosphocholine, Sn1-Lpc (18:3, Delta 6, 9, 12) [extracellular] → 1-Octadeca-Trienoylglycerophosphocholine, Sn1-Lpc (18:3, Delta 6, 9, 12) [cytosol]

3027. Transport of 1-Octadeca-Trienoylglycerophosphocholine, Sn1-Lpc (18:3, Delta 6, 9, 12) (arm)
   ATP + H2O + 1-Octadeca-Trienoylglycerophosphocholine, Sn1-Lpc (18:3, Delta 6, 9, 12) → pmet_PCHOLN1836_HSABCt  (cytosol)
   Genes: ATP8B1 or ATP8B2 or ABCA1

3028. Transport of 1-Octadeca-Trienoylglycerophosphocholine, Sn1-Lpc (18:3, Delta 6, 9, 12) (No1)
   2.1786e-06 prot_O43520 [extracellular] + pmet_PCHOLN1836_HSABCt [cytosol] → ADP [cytosol] + H+ [cytosol] + Pi [cytosol] + 1-Octadeca-Trienoylglycerophosphocholine, Sn1-Lpc (18:3, Delta 6, 9, 12) [extracellular]
   Genes: ATP8B1

3029. Transport of 1-Octadeca-Trienoylglycerophosphocholine, Sn1-Lpc (18:3, Delta 6, 9, 12) (No2)
   2.1786e-06 prot_P98198 [extracellular] + pmet_PCHOLN1836_HSABCt [cytosol] → ADP [cytosol] + H+ [cytosol] + Pi [cytosol] + 1-Octadeca-Trienoylglycerophosphocholine, Sn1-Lpc (18:3, Delta 6, 9, 12) [extracellular]
   Genes: ATP8B2

3030. Transport of 1-Octadeca-Trienoylglycerophosphocholine, Sn1-Lpc (18:3, Delta 6, 9, 12) (No3)
   2.1786e-06 prot_O95477 [extracellular] + pmet_PCHOLN1836_HSABCt [cytosol] → ADP [cytosol] + H+ [cytosol] + Pi [cytosol] + 1-Octadeca-Trienoylglycerophosphocholine, Sn1-Lpc (18:3, Delta 6, 9, 12) [extracellular]
   Genes: ABCA1

3031. Transport of 1-NoNADecanoylglycerophosphocholine, Sn1-Lpc (19:0), Vescicular, EC 3.6.3.44, 3.6.3.1
   1-Nonadecanoylglycerophosphocholine, Sn1-Lpc (19:0) [extracellular] → 1-Nonadecanoylglycerophosphocholine, Sn1-Lpc (19:0) [cytosol]

3032. Transport of 1-NoNADecanoylglycerophosphocholine, Sn1-Lpc (19:0) (arm)
   ATP + H2O + 1-Nonadecanoylglycerophosphocholine, Sn1-Lpc (19:0) → pmet_PCHOLN19_HSABCt  (cytosol)
   Genes: ATP8B1 or ATP8B2 or ABCA1

3033. Transport of 1-NoNADecanoylglycerophosphocholine, Sn1-Lpc (19:0) (No1)
   2.1786e-06 prot_O43520 [extracellular] + pmet_PCHOLN19_HSABCt [cytosol] → ADP [cytosol] + H+ [cytosol] + Pi [cytosol] + 1-Nonadecanoylglycerophosphocholine, Sn1-Lpc (19:0) [extracellular]
   Genes: ATP8B1

3034. Transport of 1-NoNADecanoylglycerophosphocholine, Sn1-Lpc (19:0) (No2)
   2.1786e-06 prot_P98198 [extracellular] + pmet_PCHOLN19_HSABCt [cytosol] → ADP [cytosol] + H+ [cytosol] + Pi [cytosol] + 1-Nonadecanoylglycerophosphocholine, Sn1-Lpc (19:0) [extracellular]
   Genes: ATP8B2

3035. Transport of 1-NoNADecanoylglycerophosphocholine, Sn1-Lpc (19:0) (No3)
   2.1786e-06 prot_O95477 [extracellular] + pmet_PCHOLN19_HSABCt [cytosol] → ADP [cytosol] + H+ [cytosol] + Pi [cytosol] + 1-Nonadecanoylglycerophosphocholine, Sn1-Lpc (19:0) [extracellular]
   Genes: ABCA1

3036. Transport of 1-Eicosenoylglycerophosphocholine (Delta 11) , Sn1-Lpc (20:1), Vescicular, EC 3.6.3.44, 3.6.3.1
   1-Eicosenoylglycerophosphocholine (Delta 11) ,Sn1-Lpc (20:1) [extracellular] → 1-Eicosenoylglycerophosphocholine (Delta 11) ,Sn1-Lpc (20:1) [cytosol]

3037. Transport of 1-Eicosenoylglycerophosphocholine (Delta 11) , Sn1-Lpc (20:1) (arm)
   ATP + H2O + 1-Eicosenoylglycerophosphocholine (Delta 11) ,Sn1-Lpc (20:1) → pmet_PCHOLN201_HSABCt  (cytosol)
   Genes: ATP8B1 or ATP8B2 or ABCA1

3038. Transport of 1-Eicosenoylglycerophosphocholine (Delta 11) , Sn1-Lpc (20:1) (No1)
   2.1786e-06 prot_O43520 [extracellular] + pmet_PCHOLN201_HSABCt [cytosol] → ADP [cytosol] + H+ [cytosol] + Pi [cytosol] + 1-Eicosenoylglycerophosphocholine (Delta 11) ,Sn1-Lpc (20:1) [extracellular]
   Genes: ATP8B1

3039. Transport of 1-Eicosenoylglycerophosphocholine (Delta 11) , Sn1-Lpc (20:1) (No2)
   2.1786e-06 prot_P98198 [extracellular] + pmet_PCHOLN201_HSABCt [cytosol] → ADP [cytosol] + H+ [cytosol] + Pi [cytosol] + 1-Eicosenoylglycerophosphocholine (Delta 11) ,Sn1-Lpc (20:1) [extracellular]
   Genes: ATP8B2

3040. Transport of 1-Eicosenoylglycerophosphocholine (Delta 11) , Sn1-Lpc (20:1) (No3)
   2.1786e-06 prot_O95477 [extracellular] + pmet_PCHOLN201_HSABCt [cytosol] → ADP [cytosol] + H+ [cytosol] + Pi [cytosol] + 1-Eicosenoylglycerophosphocholine (Delta 11) ,Sn1-Lpc (20:1) [extracellular]
   Genes: ABCA1

3041. Transport of 1-Dihomo-Linolenoylglycerophosphocholine (20:3, Delta 8, 11, 14), Lysopc A C20:3, Vescicular, EC 3.6.3.44, 3.6.3.1
   1-Dihomo-Linolenoylglycerophosphocholine (20:3, Delta 8, 11, 14), Lysopc A C20:3 [extracellular] → 1-Dihomo-Linolenoylglycerophosphocholine (20:3, Delta 8, 11, 14), Lysopc A C20:3 [cytosol]

3042. Transport of 1-Dihomo-Linolenoylglycerophosphocholine (20:3, Delta 8, 11, 14), Lysopc A C20:3 (arm)
   ATP + H2O + 1-Dihomo-Linolenoylglycerophosphocholine (20:3, Delta 8, 11, 14), Lysopc A C20:3 → pmet_PCHOLN203_HSABCt  (cytosol)
   Genes: ATP8B1 or ATP8B2 or ABCA1

3043. Transport of 1-Dihomo-Linolenoylglycerophosphocholine (20:3, Delta 8, 11, 14), Lysopc A C20:3 (No1)
   2.1786e-06 prot_O43520 [extracellular] + pmet_PCHOLN203_HSABCt [cytosol] → ADP [cytosol] + H+ [cytosol] + Pi [cytosol] + 1-Dihomo-Linolenoylglycerophosphocholine (20:3, Delta 8, 11, 14), Lysopc A C20:3 [extracellular]
   Genes: ATP8B1

3044. Transport of 1-Dihomo-Linolenoylglycerophosphocholine (20:3, Delta 8, 11, 14), Lysopc A C20:3 (No2)
   2.1786e-06 prot_P98198 [extracellular] + pmet_PCHOLN203_HSABCt [cytosol] → ADP [cytosol] + H+ [cytosol] + Pi [cytosol] + 1-Dihomo-Linolenoylglycerophosphocholine (20:3, Delta 8, 11, 14), Lysopc A C20:3 [extracellular]
   Genes: ATP8B2

3045. Transport of 1-Dihomo-Linolenoylglycerophosphocholine (20:3, Delta 8, 11, 14), Lysopc A C20:3 (No3)
   2.1786e-06 prot_O95477 [extracellular] + pmet_PCHOLN203_HSABCt [cytosol] → ADP [cytosol] + H+ [cytosol] + Pi [cytosol] + 1-Dihomo-Linolenoylglycerophosphocholine (20:3, Delta 8, 11, 14), Lysopc A C20:3 [extracellular]
   Genes: ABCA1

3046. Transport of 1-Eicosatetraenoylglycerophosphocholine (Delta 8, 11, 14, 17), Sn1-Lpc (20:4), Vescicular, EC 3.6.3.44, 3.6.3.1
   1-Eicosatetraenoylglycerophosphocholine (Delta 8, 11, 14, 17), Sn1-Lpc (20:4) [extracellular] → 1-Eicosatetraenoylglycerophosphocholine (Delta 8, 11, 14, 17), Sn1-Lpc (20:4) [cytosol]

3047. Transport of 1-Eicosatetraenoylglycerophosphocholine (Delta 8, 11, 14, 17), Sn1-Lpc (20:4) (arm)
   ATP + H2O + 1-Eicosatetraenoylglycerophosphocholine (Delta 8, 11, 14, 17), Sn1-Lpc (20:4) → pmet_PCHOLN204_HSABCt  (cytosol)
   Genes: ATP8B1 or ATP8B2 or ABCA1

3048. Transport of 1-Eicosatetraenoylglycerophosphocholine (Delta 8, 11, 14, 17), Sn1-Lpc (20:4) (No1)
   2.1786e-06 prot_O43520 [extracellular] + pmet_PCHOLN204_HSABCt [cytosol] → ADP [cytosol] + H+ [cytosol] + Pi [cytosol] + 1-Eicosatetraenoylglycerophosphocholine (Delta 8, 11, 14, 17), Sn1-Lpc (20:4) [extracellular]
   Genes: ATP8B1

3049. Transport of 1-Eicosatetraenoylglycerophosphocholine (Delta 8, 11, 14, 17), Sn1-Lpc (20:4) (No2)
   2.1786e-06 prot_P98198 [extracellular] + pmet_PCHOLN204_HSABCt [cytosol] → ADP [cytosol] + H+ [cytosol] + Pi [cytosol] + 1-Eicosatetraenoylglycerophosphocholine (Delta 8, 11, 14, 17), Sn1-Lpc (20:4) [extracellular]
   Genes: ATP8B2

3050. Transport of 1-Eicosatetraenoylglycerophosphocholine (Delta 8, 11, 14, 17), Sn1-Lpc (20:4) (No3)
   2.1786e-06 prot_O95477 [extracellular] + pmet_PCHOLN204_HSABCt [cytosol] → ADP [cytosol] + H+ [cytosol] + Pi [cytosol] + 1-Eicosatetraenoylglycerophosphocholine (Delta 8, 11, 14, 17), Sn1-Lpc (20:4) [extracellular]
   Genes: ABCA1

3051. Transport of 1-Eicosapentenoylglycerophosphocholine (Delta 5, 8, 11, 14, 17), Sn1-Lpc (20:5), Vescicular, EC 3.6.3.44, 3.6.3.1
   1-Eicosapentenoylglycerophosphocholine (Delta 5, 8, 11, 14, 17), Sn1-Lpc (20:5) [extracellular] → 1-Eicosapentenoylglycerophosphocholine (Delta 5, 8, 11, 14, 17), Sn1-Lpc (20:5) [cytosol]

3052. Transport of 1-Eicosapentenoylglycerophosphocholine (Delta 5, 8, 11, 14, 17), Sn1-Lpc (20:5) (arm)
   ATP + H2O + 1-Eicosapentenoylglycerophosphocholine (Delta 5, 8, 11, 14, 17), Sn1-Lpc (20:5) → pmet_PCHOLN205_HSABCt  (cytosol)
   Genes: ATP8B1 or ATP8B2 or ABCA1

3053. Transport of 1-Eicosapentenoylglycerophosphocholine (Delta 5, 8, 11, 14, 17), Sn1-Lpc (20:5) (No1)
   2.1786e-06 prot_O43520 [extracellular] + pmet_PCHOLN205_HSABCt [cytosol] → ADP [cytosol] + H+ [cytosol] + Pi [cytosol] + 1-Eicosapentenoylglycerophosphocholine (Delta 5, 8, 11, 14, 17), Sn1-Lpc (20:5) [extracellular]
   Genes: ATP8B1

3054. Transport of 1-Eicosapentenoylglycerophosphocholine (Delta 5, 8, 11, 14, 17), Sn1-Lpc (20:5) (No2)
   2.1786e-06 prot_P98198 [extracellular] + pmet_PCHOLN205_HSABCt [cytosol] → ADP [cytosol] + H+ [cytosol] + Pi [cytosol] + 1-Eicosapentenoylglycerophosphocholine (Delta 5, 8, 11, 14, 17), Sn1-Lpc (20:5) [extracellular]
   Genes: ATP8B2

3055. Transport of 1-Eicosapentenoylglycerophosphocholine (Delta 5, 8, 11, 14, 17), Sn1-Lpc (20:5) (No3)
   2.1786e-06 prot_O95477 [extracellular] + pmet_PCHOLN205_HSABCt [cytosol] → ADP [cytosol] + H+ [cytosol] + Pi [cytosol] + 1-Eicosapentenoylglycerophosphocholine (Delta 5, 8, 11, 14, 17), Sn1-Lpc (20:5) [extracellular]
   Genes: ABCA1

3056. Transport of 1-Docosatetraenoylglycerophosphocholine (Delta 7, 10, 13, 16), Sn1-Lpc (22:4), Vescicular, EC 3.6.3.44, 3.6.3.1
   1-Docosatetraenoylglycerophosphocholine (Delta 7, 10, 13, 16), Sn1-Lpc (22:4) [extracellular] → 1-Docosatetraenoylglycerophosphocholine (Delta 7, 10, 13, 16), Sn1-Lpc (22:4) [cytosol]

3057. Transport of 1-Docosatetraenoylglycerophosphocholine (Delta 7, 10, 13, 16), Sn1-Lpc (22:4) (arm)
   ATP + H2O + 1-Docosatetraenoylglycerophosphocholine (Delta 7, 10, 13, 16), Sn1-Lpc (22:4) → pmet_PCHOLN224_HSABCt  (cytosol)
   Genes: ATP8B1 or ATP8B2 or ABCA1

3058. Transport of 1-Docosatetraenoylglycerophosphocholine (Delta 7, 10, 13, 16), Sn1-Lpc (22:4) (No1)
   2.1786e-06 prot_O43520 [extracellular] + pmet_PCHOLN224_HSABCt [cytosol] → ADP [cytosol] + H+ [cytosol] + Pi [cytosol] + 1-Docosatetraenoylglycerophosphocholine (Delta 7, 10, 13, 16), Sn1-Lpc (22:4) [extracellular]
   Genes: ATP8B1

3059. Transport of 1-Docosatetraenoylglycerophosphocholine (Delta 7, 10, 13, 16), Sn1-Lpc (22:4) (No2)
   2.1786e-06 prot_P98198 [extracellular] + pmet_PCHOLN224_HSABCt [cytosol] → ADP [cytosol] + H+ [cytosol] + Pi [cytosol] + 1-Docosatetraenoylglycerophosphocholine (Delta 7, 10, 13, 16), Sn1-Lpc (22:4) [extracellular]
   Genes: ATP8B2

3060. Transport of 1-Docosatetraenoylglycerophosphocholine (Delta 7, 10, 13, 16), Sn1-Lpc (22:4) (No3)
   2.1786e-06 prot_O95477 [extracellular] + pmet_PCHOLN224_HSABCt [cytosol] → ADP [cytosol] + H+ [cytosol] + Pi [cytosol] + 1-Docosatetraenoylglycerophosphocholine (Delta 7, 10, 13, 16), Sn1-Lpc (22:4) [extracellular]
   Genes: ABCA1

3061. Transport of 1-Docosapentenoylglycerophosphocholine (Delta 7, 10, 13, 16, 19), Sn1-Lpc (22:5)-W3, Vescicular, EC 3.6.3.44, 3.6.3.1
   1-Docosapentenoylglycerophosphocholine (Delta 7, 10, 13, 16, 19), Sn1-Lpc (22:5)-W3 [extracellular] → 1-Docosapentenoylglycerophosphocholine (Delta 7, 10, 13, 16, 19), Sn1-Lpc (22:5)-W3 [cytosol]

3062. Transport of 1-Docosapentenoylglycerophosphocholine (Delta 7, 10, 13, 16, 19), Sn1-Lpc (22:5)-W3 (arm)
   ATP + H2O + 1-Docosapentenoylglycerophosphocholine (Delta 7, 10, 13, 16, 19), Sn1-Lpc (22:5)-W3 → pmet_PCHOLN225_HSABCt  (cytosol)
   Genes: ATP8B1 or ATP8B2 or ABCA1

3063. Transport of 1-Docosapentenoylglycerophosphocholine (Delta 7, 10, 13, 16, 19), Sn1-Lpc (22:5)-W3 (No1)
   2.1786e-06 prot_O43520 [extracellular] + pmet_PCHOLN225_HSABCt [cytosol] → ADP [cytosol] + H+ [cytosol] + Pi [cytosol] + 1-Docosapentenoylglycerophosphocholine (Delta 7, 10, 13, 16, 19), Sn1-Lpc (22:5)-W3 [extracellular]
   Genes: ATP8B1

3064. Transport of 1-Docosapentenoylglycerophosphocholine (Delta 7, 10, 13, 16, 19), Sn1-Lpc (22:5)-W3 (No2)
   2.1786e-06 prot_P98198 [extracellular] + pmet_PCHOLN225_HSABCt [cytosol] → ADP [cytosol] + H+ [cytosol] + Pi [cytosol] + 1-Docosapentenoylglycerophosphocholine (Delta 7, 10, 13, 16, 19), Sn1-Lpc (22:5)-W3 [extracellular]
   Genes: ATP8B2

3065. Transport of 1-Docosapentenoylglycerophosphocholine (Delta 7, 10, 13, 16, 19), Sn1-Lpc (22:5)-W3 (No3)
   2.1786e-06 prot_O95477 [extracellular] + pmet_PCHOLN225_HSABCt [cytosol] → ADP [cytosol] + H+ [cytosol] + Pi [cytosol] + 1-Docosapentenoylglycerophosphocholine (Delta 7, 10, 13, 16, 19), Sn1-Lpc (22:5)-W3 [extracellular]
   Genes: ABCA1

3066. Transport of 1-Docosapentenoylglycerophosphocholine (Delta 4, 7, 10, 13, 16), Sn1-Lpc (22:5)-W6, Vescicular, EC 3.6.3.44, 3.6.3.1
   1-Docosapentenoylglycerophosphocholine (Delta 4, 7, 10, 13, 16), Sn1-Lpc (22:5)-W6 [extracellular] → 1-Docosapentenoylglycerophosphocholine (Delta 4, 7, 10, 13, 16), Sn1-Lpc (22:5)-W6 [cytosol]

3067. Transport of 1-Docosapentenoylglycerophosphocholine (Delta 4, 7, 10, 13, 16), Sn1-Lpc (22:5)-W6 (arm)
   ATP + H2O + 1-Docosapentenoylglycerophosphocholine (Delta 4, 7, 10, 13, 16), Sn1-Lpc (22:5)-W6 → pmet_PCHOLN2254_HSABCt  (cytosol)
   Genes: ATP8B1 or ATP8B2 or ABCA1

3068. Transport of 1-Docosapentenoylglycerophosphocholine (Delta 4, 7, 10, 13, 16), Sn1-Lpc (22:5)-W6 (No1)
   2.1786e-06 prot_O43520 [extracellular] + pmet_PCHOLN2254_HSABCt [cytosol] → ADP [cytosol] + H+ [cytosol] + Pi [cytosol] + 1-Docosapentenoylglycerophosphocholine (Delta 4, 7, 10, 13, 16), Sn1-Lpc (22:5)-W6 [extracellular]
   Genes: ATP8B1

3069. Transport of 1-Docosapentenoylglycerophosphocholine (Delta 4, 7, 10, 13, 16), Sn1-Lpc (22:5)-W6 (No2)
   2.1786e-06 prot_P98198 [extracellular] + pmet_PCHOLN2254_HSABCt [cytosol] → ADP [cytosol] + H+ [cytosol] + Pi [cytosol] + 1-Docosapentenoylglycerophosphocholine (Delta 4, 7, 10, 13, 16), Sn1-Lpc (22:5)-W6 [extracellular]
   Genes: ATP8B2

3070. Transport of 1-Docosapentenoylglycerophosphocholine (Delta 4, 7, 10, 13, 16), Sn1-Lpc (22:5)-W6 (No3)
   2.1786e-06 prot_O95477 [extracellular] + pmet_PCHOLN2254_HSABCt [cytosol] → ADP [cytosol] + H+ [cytosol] + Pi [cytosol] + 1-Docosapentenoylglycerophosphocholine (Delta 4, 7, 10, 13, 16), Sn1-Lpc (22:5)-W6 [extracellular]
   Genes: ABCA1

3071. Transport of 1-Docosahexenoylglycerophosphocholine (Delta 4, 7, 10, 13, 16, 19), Sn1-Lpc (22:6), Vescicular, EC 3.6.3.44, 3.6.3.1
   1-Docosahexenoylglycerophosphocholine (Delta 4, 7, 10, 13, 16, 19), Sn1-Lpc (22:6) [extracellular] → 1-Docosahexenoylglycerophosphocholine (Delta 4, 7, 10, 13, 16, 19), Sn1-Lpc (22:6) [cytosol]

3072. Transport of 1-Docosahexenoylglycerophosphocholine (Delta 4, 7, 10, 13, 16, 19), Sn1-Lpc (22:6) (arm)
   ATP + H2O + 1-Docosahexenoylglycerophosphocholine (Delta 4, 7, 10, 13, 16, 19), Sn1-Lpc (22:6) → pmet_PCHLN225_HSABCt  (cytosol)
   Genes: ATP8B1 or ATP8B2 or ABCA1

3073. Transport of 1-Docosahexenoylglycerophosphocholine (Delta 4, 7, 10, 13, 16, 19), Sn1-Lpc (22:6) (No1)
   2.1786e-06 prot_O43520 [extracellular] + pmet_PCHLN225_HSABCt [cytosol] → ADP [cytosol] + H+ [cytosol] + Pi [cytosol] + 1-Docosahexenoylglycerophosphocholine (Delta 4, 7, 10, 13, 16, 19), Sn1-Lpc (22:6) [extracellular]
   Genes: ATP8B1

3074. Transport of 1-Docosahexenoylglycerophosphocholine (Delta 4, 7, 10, 13, 16, 19), Sn1-Lpc (22:6) (No2)
   2.1786e-06 prot_P98198 [extracellular] + pmet_PCHLN225_HSABCt [cytosol] → ADP [cytosol] + H+ [cytosol] + Pi [cytosol] + 1-Docosahexenoylglycerophosphocholine (Delta 4, 7, 10, 13, 16, 19), Sn1-Lpc (22:6) [extracellular]
   Genes: ATP8B2

3075. Transport of 1-Docosahexenoylglycerophosphocholine (Delta 4, 7, 10, 13, 16, 19), Sn1-Lpc (22:6) (No3)
   2.1786e-06 prot_O95477 [extracellular] + pmet_PCHLN225_HSABCt [cytosol] → ADP [cytosol] + H+ [cytosol] + Pi [cytosol] + 1-Docosahexenoylglycerophosphocholine (Delta 4, 7, 10, 13, 16, 19), Sn1-Lpc (22:6) [extracellular]
   Genes: ABCA1

3076. Transport of 1-Lignocericylglycerophosphocholine (24:0), Lysopc A C24, Vescicular, EC 3.6.3.44, 3.6.3.1
   1-Lignocericylglycerophosphocholine (24:0), Lysopc A C24 [extracellular] → 1-Lignocericylglycerophosphocholine (24:0), Lysopc A C24 [cytosol]

3077. Transport of 1-Lignocericylglycerophosphocholine (24:0), Lysopc A C24 (arm)
   ATP + H2O + 1-Lignocericylglycerophosphocholine (24:0), Lysopc A C24 → pmet_PCHOLN264_HSABCt  (cytosol)
   Genes: ATP8B1 or ATP8B2 or ABCA1

3078. Transport of 1-Lignocericylglycerophosphocholine (24:0), Lysopc A C24 (No1)
   2.1786e-06 prot_O43520 [extracellular] + pmet_PCHOLN264_HSABCt [cytosol] → ADP [cytosol] + H+ [cytosol] + Pi [cytosol] + 1-Lignocericylglycerophosphocholine (24:0), Lysopc A C24 [extracellular]
   Genes: ATP8B1

3079. Transport of 1-Lignocericylglycerophosphocholine (24:0), Lysopc A C24 (No2)
   2.1786e-06 prot_P98198 [extracellular] + pmet_PCHOLN264_HSABCt [cytosol] → ADP [cytosol] + H+ [cytosol] + Pi [cytosol] + 1-Lignocericylglycerophosphocholine (24:0), Lysopc A C24 [extracellular]
   Genes: ATP8B2

3080. Transport of 1-Lignocericylglycerophosphocholine (24:0), Lysopc A C24 (No3)
   2.1786e-06 prot_O95477 [extracellular] + pmet_PCHOLN264_HSABCt [cytosol] → ADP [cytosol] + H+ [cytosol] + Pi [cytosol] + 1-Lignocericylglycerophosphocholine (24:0), Lysopc A C24 [extracellular]
   Genes: ABCA1

3081. Transport of 1-Oleoylglycerophosphocholine (Delta 9), Vescicular, EC 3.6.3.44, 3.6.3.1
   1-Oleoylglycerophosphocholine (Delta 9) [extracellular] → 1-Oleoylglycerophosphocholine (Delta 9) [cytosol]

3082. Transport of 1-Oleoylglycerophosphocholine (Delta 9) (arm)
   ATP + H2O + 1-Oleoylglycerophosphocholine (Delta 9) → pmet_PCHOLOLE_HSABCt  (cytosol)
   Genes: ATP8B1 or ATP8B2 or ABCA1

3083. Transport of 1-Oleoylglycerophosphocholine (Delta 9) (No1)
   2.1786e-06 prot_O43520 [extracellular] + pmet_PCHOLOLE_HSABCt [cytosol] → ADP [cytosol] + H+ [cytosol] + Pi [cytosol] + 1-Oleoylglycerophosphocholine (Delta 9) [extracellular]
   Genes: ATP8B1

3084. Transport of 1-Oleoylglycerophosphocholine (Delta 9) (No2)
   2.1786e-06 prot_P98198 [extracellular] + pmet_PCHOLOLE_HSABCt [cytosol] → ADP [cytosol] + H+ [cytosol] + Pi [cytosol] + 1-Oleoylglycerophosphocholine (Delta 9) [extracellular]
   Genes: ATP8B2

3085. Transport of 1-Oleoylglycerophosphocholine (Delta 9) (No3)
   2.1786e-06 prot_O95477 [extracellular] + pmet_PCHOLOLE_HSABCt [cytosol] → ADP [cytosol] + H+ [cytosol] + Pi [cytosol] + 1-Oleoylglycerophosphocholine (Delta 9) [extracellular]
   Genes: ABCA1

3086. Transport of 1-Palmitoylglycerophosphocholine, Vescicular, EC 3.6.3.44, 3.6.3.1
   1-Palmitoylglycerophosphocholine [extracellular] → 1-Palmitoylglycerophosphocholine [cytosol]

3087. Transport of 1-Palmitoylglycerophosphocholine (arm)
   ATP + H2O + 1-Palmitoylglycerophosphocholine → pmet_PEPALM_HSASBCt  (cytosol)
   Genes: ATP8B1 or ATP8B2 or ABCA1

3088. Transport of 1-Palmitoylglycerophosphocholine (No1)
   2.1786e-06 prot_O43520 [extracellular] + pmet_PEPALM_HSASBCt [cytosol] → ADP [cytosol] + H+ [cytosol] + Pi [cytosol] + 1-Palmitoylglycerophosphocholine [extracellular]
   Genes: ATP8B1

3089. Transport of 1-Palmitoylglycerophosphocholine (No2)
   2.1786e-06 prot_P98198 [extracellular] + pmet_PEPALM_HSASBCt [cytosol] → ADP [cytosol] + H+ [cytosol] + Pi [cytosol] + 1-Palmitoylglycerophosphocholine [extracellular]
   Genes: ATP8B2

3090. Transport of 1-Palmitoylglycerophosphocholine (No3)
   2.1786e-06 prot_O95477 [extracellular] + pmet_PEPALM_HSASBCt [cytosol] → ADP [cytosol] + H+ [cytosol] + Pi [cytosol] + 1-Palmitoylglycerophosphocholine [extracellular]
   Genes: ABCA1

3091. Transport of 1-Palmitoleoylglycerophosphocholine (Delta 9), Vescicular, EC 3.6.3.44, 3.6.3.1
   1-Palmitoleoylglycerophosphocholine (Delta 9) [extracellular] → 1-Palmitoleoylglycerophosphocholine (Delta 9) [cytosol]

3092. Transport of 1-Palmitoleoylglycerophosphocholine (Delta 9) (arm)
   ATP + H2O + 1-Palmitoleoylglycerophosphocholine (Delta 9) → pmet_PCHOLPALME-HSABCt  (cytosol)
   Genes: ATP8B1 or ATP8B2 or ABCA1

3093. Transport of 1-Palmitoleoylglycerophosphocholine (Delta 9) (No1)
   2.1786e-06 prot_O43520 [extracellular] + pmet_PCHOLPALME-HSABCt [cytosol] → ADP [cytosol] + H+ [cytosol] + Pi [cytosol] + 1-Palmitoleoylglycerophosphocholine (Delta 9) [extracellular]
   Genes: ATP8B1

3094. Transport of 1-Palmitoleoylglycerophosphocholine (Delta 9) (No2)
   2.1786e-06 prot_P98198 [extracellular] + pmet_PCHOLPALME-HSABCt [cytosol] → ADP [cytosol] + H+ [cytosol] + Pi [cytosol] + 1-Palmitoleoylglycerophosphocholine (Delta 9) [extracellular]
   Genes: ATP8B2

3095. Transport of 1-Palmitoleoylglycerophosphocholine (Delta 9) (No3)
   2.1786e-06 prot_O95477 [extracellular] + pmet_PCHOLPALME-HSABCt [cytosol] → ADP [cytosol] + H+ [cytosol] + Pi [cytosol] + 1-Palmitoleoylglycerophosphocholine (Delta 9) [extracellular]
   Genes: ABCA1

3096. Transport of 1-Stearoylglycerophosphocholine, Vescicular, EC 3.6.3.44, 3.6.3.1
   1-Stearoylglycerophosphocholine [extracellular] → 1-Stearoylglycerophosphocholine [cytosol]

3097. Transport of 1-Stearoylglycerophosphocholine (arm)
   ATP + H2O + 1-Stearoylglycerophosphocholine → pmet_PCHOLSTE_HSABCt  (cytosol)
   Genes: ATP8B1 or ATP8B2 or ABCA1

3098. Transport of 1-Stearoylglycerophosphocholine (No1)
   2.1786e-06 prot_O43520 [extracellular] + pmet_PCHOLSTE_HSABCt [cytosol] → ADP [cytosol] + H+ [cytosol] + Pi [cytosol] + 1-Stearoylglycerophosphocholine [extracellular]
   Genes: ATP8B1

3099. Transport of 1-Stearoylglycerophosphocholine (No2)
   2.1786e-06 prot_P98198 [extracellular] + pmet_PCHOLSTE_HSABCt [cytosol] → ADP [cytosol] + H+ [cytosol] + Pi [cytosol] + 1-Stearoylglycerophosphocholine [extracellular]
   Genes: ATP8B2

3100. Transport of 1-Stearoylglycerophosphocholine (No3)
   2.1786e-06 prot_O95477 [extracellular] + pmet_PCHOLSTE_HSABCt [cytosol] → ADP [cytosol] + H+ [cytosol] + Pi [cytosol] + 1-Stearoylglycerophosphocholine [extracellular]
   Genes: ABCA1

3101. Transport of 1-Didecanoylglycerophosphoethanolamine (C12:0 Pe), Vescicular, EC 3.6.3.44, 3.6.3.1
   1-Didecanoylglycerophosphoethanolamine (C12:0 Pe) [extracellular] → 1-Didecanoylglycerophosphoethanolamine (C12:0 Pe) [cytosol]

3102. Transport of 1-Didecanoylglycerophosphoethanolamine (C12:0 Pe) (arm)
   ATP + H2O + 1-Didecanoylglycerophosphoethanolamine (C12:0 Pe) → pmet_PE12_HSABCt  (cytosol)
   Genes: ATP11A or ATP11C

3103. Transport of 1-Didecanoylglycerophosphoethanolamine (C12:0 Pe) (No1)
   pmet_PE12_HSABCt [cytosol] + 2.1786e-06 prot_P98196 [extracellular] → ADP [cytosol] + H+ [cytosol] + Pi [cytosol] + 1-Didecanoylglycerophosphoethanolamine (C12:0 Pe) [extracellular]
   Genes: ATP11A

3104. Transport of 1-Didecanoylglycerophosphoethanolamine (C12:0 Pe) (No2)
   pmet_PE12_HSABCt [cytosol] + 2.1786e-06 prot_Q8NB49 [extracellular] → ADP [cytosol] + H+ [cytosol] + Pi [cytosol] + 1-Didecanoylglycerophosphoethanolamine (C12:0 Pe) [extracellular]
   Genes: ATP11C

3105. Transport of 1-Tridecanoylglycerophosphoethanolamine (C13:0 Pe), Vescicular, EC 3.6.3.44, 3.6.3.1
   1-Tridecanoylglycerophosphoethanolamine (C13:0 Pe) [extracellular] → 1-Tridecanoylglycerophosphoethanolamine (C13:0 Pe) [cytosol]

3106. Transport of 1-Tridecanoylglycerophosphoethanolamine (C13:0 Pe) (arm)
   ATP + H2O + 1-Tridecanoylglycerophosphoethanolamine (C13:0 Pe) → pmet_Pe13_HSABCt  (cytosol)
   Genes: ATP11A or ATP11C

3107. Transport of 1-Tridecanoylglycerophosphoethanolamine (C13:0 Pe) (No1)
   2.1786e-06 prot_P98196 [extracellular] + pmet_Pe13_HSABCt [cytosol] → ADP [cytosol] + H+ [cytosol] + Pi [cytosol] + 1-Tridecanoylglycerophosphoethanolamine (C13:0 Pe) [extracellular]
   Genes: ATP11A

3108. Transport of 1-Tridecanoylglycerophosphoethanolamine (C13:0 Pe) (No2)
   2.1786e-06 prot_Q8NB49 [extracellular] + pmet_Pe13_HSABCt [cytosol] → ADP [cytosol] + H+ [cytosol] + Pi [cytosol] + 1-Tridecanoylglycerophosphoethanolamine (C13:0 Pe) [extracellular]
   Genes: ATP11C

3109. Transport of 1-Myristoylglycerophosphoethanolamine (C14:0 Pe), Vescicular, EC 3.6.3.44, 3.6.3.1
   1-Myristoylglycerophosphoethanolamine (C14:0 Pe) [extracellular] → 1-Myristoylglycerophosphoethanolamine (C14:0 Pe) [cytosol]

3110. Transport of 1-Myristoylglycerophosphoethanolamine (C14:0 Pe) (arm)
   ATP + H2O + 1-Myristoylglycerophosphoethanolamine (C14:0 Pe) → pmet_PE14_HSABCt  (cytosol)
   Genes: ATP11A or ATP11C

3111. Transport of 1-Myristoylglycerophosphoethanolamine (C14:0 Pe) (No1)
   2.1786e-06 prot_P98196 [extracellular] + pmet_PE14_HSABCt [cytosol] → ADP [cytosol] + H+ [cytosol] + Pi [cytosol] + 1-Myristoylglycerophosphoethanolamine (C14:0 Pe) [extracellular]
   Genes: ATP11A

3112. Transport of 1-Myristoylglycerophosphoethanolamine (C14:0 Pe) (No2)
   2.1786e-06 prot_Q8NB49 [extracellular] + pmet_PE14_HSABCt [cytosol] → ADP [cytosol] + H+ [cytosol] + Pi [cytosol] + 1-Myristoylglycerophosphoethanolamine (C14:0 Pe) [extracellular]
   Genes: ATP11C

3113. Transport of 1-Pentadecanoylglycerophosphoethanolamine (C15:0 Pe), Vescicular, EC 3.6.3.44, 3.6.3.1
   1-Pentadecanoylglycerophosphoethanolamine (C15:0 Pe) [extracellular] → 1-Pentadecanoylglycerophosphoethanolamine (C15:0 Pe) [cytosol]

3114. Transport of 1-Pentadecanoylglycerophosphoethanolamine (C15:0 Pe) (arm)
   ATP + H2O + 1-Pentadecanoylglycerophosphoethanolamine (C15:0 Pe) → pmet_PE15_HSABCt  (cytosol)
   Genes: ATP11A or ATP11C

3115. Transport of 1-Pentadecanoylglycerophosphoethanolamine (C15:0 Pe) (No1)
   2.1786e-06 prot_P98196 [extracellular] + pmet_PE15_HSABCt [cytosol] → ADP [cytosol] + H+ [cytosol] + Pi [cytosol] + 1-Pentadecanoylglycerophosphoethanolamine (C15:0 Pe) [extracellular]
   Genes: ATP11A

3116. Transport of 1-Pentadecanoylglycerophosphoethanolamine (C15:0 Pe) (No2)
   2.1786e-06 prot_Q8NB49 [extracellular] + pmet_PE15_HSABCt [cytosol] → ADP [cytosol] + H+ [cytosol] + Pi [cytosol] + 1-Pentadecanoylglycerophosphoethanolamine (C15:0 Pe) [extracellular]
   Genes: ATP11C

3117. Transport of 1-Hexadecenoylglycerophosphoethanolamine (C16:1 Pe, Delta 9), Vescicular, EC 3.6.3.44, 3.6.3.1
   1-Hexadecenoylglycerophosphoethanolamine (C16:1 Pe, Delta 9) [extracellular] → 1-Hexadecenoylglycerophosphoethanolamine (C16:1 Pe, Delta 9) [cytosol]

3118. Transport of 1-Hexadecenoylglycerophosphoethanolamine (C16:1 Pe, Delta 9) (arm)
   ATP + H2O + 1-Hexadecenoylglycerophosphoethanolamine (C16:1 Pe, Delta 9) → pmet_PE161_HSABCt  (cytosol)
   Genes: ATP11A or ATP11C

3119. Transport of 1-Hexadecenoylglycerophosphoethanolamine (C16:1 Pe, Delta 9) (No1)
   2.1786e-06 prot_P98196 [extracellular] + pmet_PE161_HSABCt [cytosol] → ADP [cytosol] + H+ [cytosol] + Pi [cytosol] + 1-Hexadecenoylglycerophosphoethanolamine (C16:1 Pe, Delta 9) [extracellular]
   Genes: ATP11A

3120. Transport of 1-Hexadecenoylglycerophosphoethanolamine (C16:1 Pe, Delta 9) (No2)
   2.1786e-06 prot_Q8NB49 [extracellular] + pmet_PE161_HSABCt [cytosol] → ADP [cytosol] + H+ [cytosol] + Pi [cytosol] + 1-Hexadecenoylglycerophosphoethanolamine (C16:1 Pe, Delta 9) [extracellular]
   Genes: ATP11C

3121. Transport of 1-Heptadecanoylglycerophosphoethanolamine (C17:0 Pe), Vescicular, EC 3.6.3.44, 3.6.3.1
   1-Heptadecanoylglycerophosphoethanolamine (C17:0 Pe) [extracellular] → 1-Heptadecanoylglycerophosphoethanolamine (C17:0 Pe) [cytosol]

3122. Transport of 1-Heptadecanoylglycerophosphoethanolamine (C17:0 Pe) (arm)
   ATP + H2O + 1-Heptadecanoylglycerophosphoethanolamine (C17:0 Pe) → pmet_PE17_HSABCt  (cytosol)
   Genes: ATP11A or ATP11C

3123. Transport of 1-Heptadecanoylglycerophosphoethanolamine (C17:0 Pe) (No1)
   2.1786e-06 prot_P98196 [extracellular] + pmet_PE17_HSABCt [cytosol] → ADP [cytosol] + H+ [cytosol] + Pi [cytosol] + 1-Heptadecanoylglycerophosphoethanolamine (C17:0 Pe) [extracellular]
   Genes: ATP11A

3124. Transport of 1-Heptadecanoylglycerophosphoethanolamine (C17:0 Pe) (No2)
   2.1786e-06 prot_Q8NB49 [extracellular] + pmet_PE17_HSABCt [cytosol] → ADP [cytosol] + H+ [cytosol] + Pi [cytosol] + 1-Heptadecanoylglycerophosphoethanolamine (C17:0 Pe) [extracellular]
   Genes: ATP11C

3125. 1-Eicosatrienoylglycerophosphoethanolamine (Delta 11, 14, 17), Lpe (20:3), Vescicular, EC 3.6.3.44, 3.6.3.1
   1-Eicosatrienoylglycerophosphoethanolamine (Delta 11, 14, 17), Lpe (20:3) [extracellular] → 1-Eicosatrienoylglycerophosphoethanolamine (Delta 11, 14, 17), Lpe (20:3) [cytosol]

3126. 1-Eicosatrienoylglycerophosphoethanolamine (Delta 11, 14, 17), Lpe (20:3) (arm)
   ATP + H2O + 1-Eicosatrienoylglycerophosphoethanolamine (Delta 11, 14, 17), Lpe (20:3) → pmet_PE203_HSABCt  (cytosol)
   Genes: ATP11A or ATP11C

3127. 1-Eicosatrienoylglycerophosphoethanolamine (Delta 11, 14, 17), Lpe (20:3) (No1)
   2.1786e-06 prot_P98196 [extracellular] + pmet_PE203_HSABCt [cytosol] → ADP [cytosol] + H+ [cytosol] + Pi [cytosol] + 1-Eicosatrienoylglycerophosphoethanolamine (Delta 11, 14, 17), Lpe (20:3) [extracellular]
   Genes: ATP11A

3128. 1-Eicosatrienoylglycerophosphoethanolamine (Delta 11, 14, 17), Lpe (20:3) (No2)
   2.1786e-06 prot_Q8NB49 [extracellular] + pmet_PE203_HSABCt [cytosol] → ADP [cytosol] + H+ [cytosol] + Pi [cytosol] + 1-Eicosatrienoylglycerophosphoethanolamine (Delta 11, 14, 17), Lpe (20:3) [extracellular]
   Genes: ATP11C

3129. Transport of 1-Docosahexenoylglyceroethanolamine (Delta 4, 7, 10, 13, 16, 19), Lpe (22:6), Vescicular, EC 3.6.3.44, 3.6.3.1
   1-Docosahexenoylglyceroethanolamine (Delta 4, 7, 10, 13, 16, 19), Lpe (22:6) [extracellular] → 1-Docosahexenoylglyceroethanolamine (Delta 4, 7, 10, 13, 16, 19), Lpe (22:6) [cytosol]

3130. Transport of 1-Docosahexenoylglyceroethanolamine (Delta 4, 7, 10, 13, 16, 19), Lpe (22:6) (arm)
   ATP + H2O + 1-Docosahexenoylglyceroethanolamine (Delta 4, 7, 10, 13, 16, 19), Lpe (22:6) → pmet_PE226_HSABCt  (cytosol)
   Genes: ATP11A or ATP11C

3131. Transport of 1-Docosahexenoylglyceroethanolamine (Delta 4, 7, 10, 13, 16, 19), Lpe (22:6) (No1)
   2.1786e-06 prot_P98196 [extracellular] + pmet_PE226_HSABCt [cytosol] → ADP [cytosol] + H+ [cytosol] + Pi [cytosol] + 1-Docosahexenoylglyceroethanolamine (Delta 4, 7, 10, 13, 16, 19), Lpe (22:6) [extracellular]
   Genes: ATP11A

3132. Transport of 1-Docosahexenoylglyceroethanolamine (Delta 4, 7, 10, 13, 16, 19), Lpe (22:6) (No2)
   2.1786e-06 prot_Q8NB49 [extracellular] + pmet_PE226_HSABCt [cytosol] → ADP [cytosol] + H+ [cytosol] + Pi [cytosol] + 1-Docosahexenoylglyceroethanolamine (Delta 4, 7, 10, 13, 16, 19), Lpe (22:6) [extracellular]
   Genes: ATP11C

3133. Transport of 2-Linoleoylglycerophosphoethanolamine, Vescicular, EC 3.6.3.44, 3.6.3.1
   2-Linoleoylglycerophosphoethanolamine [extracellular] → 2-Linoleoylglycerophosphoethanolamine [cytosol]

3134. Transport of 2-Linoleoylglycerophosphoethanolamine (arm)
   ATP + H2O + 2-Linoleoylglycerophosphoethanolamine → pmet_PE2LINL_HSABCt  (cytosol)
   Genes: ATP11A or ATP11C

3135. Transport of 2-Linoleoylglycerophosphoethanolamine (No1)
   2.1786e-06 prot_P98196 [extracellular] + pmet_PE2LINL_HSABCt [cytosol] → ADP [cytosol] + H+ [cytosol] + Pi [cytosol] + 2-Linoleoylglycerophosphoethanolamine [extracellular]
   Genes: ATP11A

3136. Transport of 2-Linoleoylglycerophosphoethanolamine (No2)
   2.1786e-06 prot_Q8NB49 [extracellular] + pmet_PE2LINL_HSABCt [cytosol] → ADP [cytosol] + H+ [cytosol] + Pi [cytosol] + 2-Linoleoylglycerophosphoethanolamine [extracellular]
   Genes: ATP11C